AGORA2 Escherichia coli P0298942 11: Fatty acid synthesis
Organism: Escherichia coli P0298942 11
127 reactions and 10 genes.

reaction | equation | compartment | EC | gene rule | PMID
2-methylpropionyl-ACPmalonyl-[acyl-carrier-protein] C-acyltransferase (decarboxylating) | 2-methylpropionyl-ACP,isobutyryl-ACP + H+ + Malonyl-[acyl-carrier protein] => 4-methyl-3-oxo-pentanoyl-ACP + acyl carrier protein + CO2 | cytosol | 2.3.1.41 | ECP029894211_RS16480 and ECP029894211_RS16500 | -
4-methyl-3-oxo-pentanoyl-ACPNADP+ oxidoreductase | 4-methyl-3-oxo-pentanoyl-ACP + H+ + NADPH <=> 4-methyl-3-hydroxy-pentanoyl-ACP + NADP+ | cytosol | 1.1.1.100 | ECP029894211_RS01130 or ECP029894211_RS16490 | -
3-methylbutanoyl-ACPmalonyl-[acyl-carrier-protein] C-acyltransferase (decarboxylating) | 3-methylbutanoyl-ACP,isovaleryl-ACP + H+ + Malonyl-[acyl-carrier protein] => 5-methyl-3-oxo-hexanoyl-ACP + acyl carrier protein + CO2 | cytosol | 2.3.1.41 | ECP029894211_RS16500 and ECP029894211_RS16480 | -
5-methyl-3-oxo-hexanoyl-ACPNADP+ oxidoreductase | 5-methyl-3-oxo-hexanoyl-ACP + H+ + NADPH <=> 5-methyl-3-hydroxy-hexanoyl-ACP + NADP+ | cytosol | 1.1.1.100 | ECP029894211_RS01130 or ECP029894211_RS16490 | -
5-methyl-3-hydroxy-hexanoyl-ACP hydro-lyase | 5-methyl-3-hydroxy-hexanoyl-ACP => 5-methyl-trans-hex-2-enoyl-ACP + H2O | cytosol | 4.2.1.59 | - | -
5-methyl-trans-hex-2-enoyl-ACPNAD+ oxidoreductase (A-specific) | 5-methyl-trans-hex-2-enoyl-ACP + H+ + NADH => 5-methyl-hexanoyl-ACP + NAD+ | cytosol | 1.3.1.9 | ECP029894211_RS15530 | -
5-methyl-hexanoyl-ACPmalonyl-[acyl-carrier-protein] C-acyltransferase (decarboxylating) | 5-methyl-hexanoyl-ACP + H+ + Malonyl-[acyl-carrier protein] => 7-methyl-3-oxo-octanoyl-ACP + acyl carrier protein + CO2 | cytosol | 2.3.1.41 | ECP029894211_RS16500 and ECP029894211_RS16480 | -
7-methyl-3-oxo-octanoyl-ACPNADP+ oxidoreductase | 7-methyl-3-oxo-octanoyl-ACP + H+ + NADPH <=> 7-methyl-3-hydroxy-octanoyl-ACP + NADP+ | cytosol | 1.1.1.100 | ECP029894211_RS01130 or ECP029894211_RS16490 | -
7-methyl-3-hydroxy-octanoyl-ACP hydro-lyase | 7-methyl-3-hydroxy-octanoyl-ACP => 7-methyl-trans-oct-2-enoyl-ACP + H2O | cytosol | 4.2.1.59 | - | -
7-methyl-trans-oct-2-enoyl-ACPNAD+ oxidoreductase (A-specific) | 7-methyl-trans-oct-2-enoyl-ACP + H+ + NADH => 7-methyl-octanoyl-ACP + NAD+ | cytosol | 1.3.1.9 | ECP029894211_RS15530 | -
7-methyl-octanoyl-ACPmalonyl-[acyl-carrier-protein] C-acyltransferase (decarboxylating) | 7-methyl-octanoyl-ACP + H+ + Malonyl-[acyl-carrier protein] => 9-methyl-3-oxo-decanoyl-ACP + acyl carrier protein + CO2 | cytosol | 2.3.1.41 | ECP029894211_RS16480 and ECP029894211_RS16500 | -
9-methyl-3-oxo-decanoyl-ACPNADP+ oxidoreductase | 9-methyl-3-oxo-decanoyl-ACP + H+ + NADPH <=> 9-methyl-3-hydroxy-decanoyl-ACP + NADP+ | cytosol | 1.1.1.100 | ECP029894211_RS16490 or ECP029894211_RS01130 | -
9-methyl-3-hydroxy-decanoyl-ACP hydro-lyase | 9-methyl-3-hydroxy-decanoyl-ACP => 9-methyl-trans-dec-2-enoyl-ACP + H2O | cytosol | 4.2.1.59 | - | -
9-methyl-trans-dec-2-enoyl-ACPNAD+ oxidoreductase (A-specific) | 9-methyl-trans-dec-2-enoyl-ACP + H+ + NADH => 9-methyl-decanoyl-ACP + NAD+ | cytosol | 1.3.1.9 | ECP029894211_RS15530 | -
9-methyl-decanoyl-ACPmalonyl-[acyl-carrier-protein] C-acyltransferase (decarboxylating) | 9-methyl-decanoyl-ACP + H+ + Malonyl-[acyl-carrier protein] => 11-methyl-3-oxo-dodecanoyl-ACP + acyl carrier protein + CO2 | cytosol | 2.3.1.41 | ECP029894211_RS16500 and ECP029894211_RS16480 | -
11-methyl-3-oxo-dodecanoyl-ACPNADP+ oxidoreductase | 11-methyl-3-oxo-dodecanoyl-ACP + H+ + NADPH <=> 11-methyl-3-hydroxy-dodecanoyl-ACP + NADP+ | cytosol | 1.1.1.100 | ECP029894211_RS16490 or ECP029894211_RS01130 | -
11-methyl-3-hydroxy-dodecanoyl-ACP hydro-lyase | 11-methyl-3-hydroxy-dodecanoyl-ACP => 11-methyl-trans-dodec-2-enoyl-ACP + H2O | cytosol | 4.2.1.59 | - | -
11-methyl-trans-dodec-2-enoyl-ACPNAD+ oxidoreductase (A-specific) | 11-methyl-trans-dodec-2-enoyl-ACP + H+ + NADH => 11-methyl-dodecanoyl-ACP + NAD+ | cytosol | 1.3.1.9 | ECP029894211_RS15530 | -
11-methyl-dodecanoyl-ACPmalonyl-[acyl-carrier-protein] C-acyltransferase (decarboxylating) | 11-methyl-dodecanoyl-ACP + H+ + Malonyl-[acyl-carrier protein] => 13-methyl-3-oxo-tetra-decanoyl-ACP + acyl carrier protein + CO2 | cytosol | 2.3.1.41 | ECP029894211_RS16500 and ECP029894211_RS16480 | -
13-methyl-3-oxo-tetra-decanoyl-ACPNADP+ oxidoreductase | 13-methyl-3-oxo-tetra-decanoyl-ACP + H+ + NADPH <=> 13-methyl-3-hydroxy-tetra-decanoyl-ACP + NADP+ | cytosol | 1.1.1.100 | ECP029894211_RS01130 or ECP029894211_RS16490 | -
13-methyl-3-hydroxy-tetra-decanoyl-ACP hydro-lyase | 13-methyl-3-hydroxy-tetra-decanoyl-ACP => 13-methyl-trans-tetra-dec-2-enoyl-ACP + H2O | cytosol | 4.2.1.59 | - | -
13-methyl-trans-tetra-dec-2-enoyl-ACPNAD+ oxidoreductase (A-specific) | 13-methyl-trans-tetra-dec-2-enoyl-ACP + H+ + NADH => 13-methyl-tetra-decanoyl-ACP + NAD+ | cytosol | 1.3.1.9 | ECP029894211_RS15530 | -
13-methyl-tetra-decanoyl-ACPmalonyl-[acyl-carrier-protein] C-acyltransferase (decarboxylating) | 13-methyl-tetra-decanoyl-ACP + H+ + Malonyl-[acyl-carrier protein] => 15-methyl-3-oxo-hexa-decanoyl-ACP + acyl carrier protein + CO2 | cytosol | 2.3.1.41 | ECP029894211_RS16500 and ECP029894211_RS16480 | -
15-methyl-3-oxo-hexa-decanoyl-ACPNADP+ oxidoreductase | 15-methyl-3-oxo-hexa-decanoyl-ACP + H+ + NADPH <=> 15-methyl-3-hydroxy-hexa-decanoyl-ACP + NADP+ | cytosol | 1.1.1.100 | ECP029894211_RS16490 or ECP029894211_RS01130 | -
15-methyl-3-hydroxy-hexa-decanoyl-ACP hydro-lyase | 15-methyl-3-hydroxy-hexa-decanoyl-ACP => 15-methyl-trans-hexa-dec-2-enoyl-ACP + H2O | cytosol | 4.2.1.59 | - | -
15-methyl-trans-hexa-dec-2-enoyl-ACPNAD+ oxidoreductase (A-specific) | 15-methyl-trans-hexa-dec-2-enoyl-ACP + H+ + NADH => 15-methyl-hexa-decanoyl-ACP + NAD+ | cytosol | 1.3.1.9 | ECP029894211_RS15530 | -
4-methyl-3-oxo-hexanoyl-ACPmalonyl-[acyl-carrier-protein] C-acyltransferase (decarboxylating) | 2-methylbutanoyl-ACP,2-methylbutyryl-ACP + H+ + Malonyl-[acyl-carrier protein] => 4-methyl-3-oxo-hexanoyl-ACP + acyl carrier protein + CO2 | cytosol | 2.3.1.41 | ECP029894211_RS16480 and ECP029894211_RS16500 | -
4-methyl-3-oxo-hexanoyl-ACPNADP+ oxidoreductase | 4-methyl-3-oxo-hexanoyl-ACP + H+ + NADPH <=> 4-methyl-3-hydroxy-hexanoyl-ACP + NADP+ | cytosol | 1.1.1.100 | ECP029894211_RS01130 or ECP029894211_RS16490 | -
4-methyl-3-hydroxy-hexanoyl-ACP hydro-lyase | 4-methyl-3-hydroxy-hexanoyl-ACP => 4-methyl-trans-hex-2-enoyl-ACP + H2O | cytosol | 4.2.1.59 | - | -
4-methyl-trans-hex-2-enoyl-ACPNAD+ oxidoreductase (A-specific) | 4-methyl-trans-hex-2-enoyl-ACP + H+ + NADH => 4-methyl-hexanoyl-ACP + NAD+ | cytosol | 1.3.1.9 | ECP029894211_RS15530 | -
4-methyl-hexanoyl-ACPmalonyl-[acyl-carrier-protein] C-acyltransferase (decarboxylating) | 4-methyl-hexanoyl-ACP + H+ + Malonyl-[acyl-carrier protein] => 6-methyl-3-oxo-octanoyl-ACP + acyl carrier protein + CO2 | cytosol | 2.3.1.41 | ECP029894211_RS16500 and ECP029894211_RS16480 | -
6-methyl-3-oxo-octanoyl-ACPNADP+ oxidoreductase | 6-methyl-3-oxo-octanoyl-ACP + H+ + NADPH <=> 6-methyl-3-hydroxy-octanoyl-ACP + NADP+ | cytosol | 1.1.1.100 | ECP029894211_RS01130 or ECP029894211_RS16490 | -
6-methyl-3-hydroxy-octanoyl-ACP hydro-lyase | 6-methyl-3-hydroxy-octanoyl-ACP => 6-methyl-trans-oct-2-enoyl-ACP + H2O | cytosol | 4.2.1.59 | - | -
6-methyl-trans-oct-2-enoyl-ACPNAD+ oxidoreductase (A-specific) | 6-methyl-trans-oct-2-enoyl-ACP + H+ + NADH => 6-methyl-octanoyl-ACP + NAD+ | cytosol | 1.3.1.9 | ECP029894211_RS15530 | -
6-methyl-octanoyl-ACPmalonyl-[acyl-carrier-protein] C-acyltransferase (decarboxylating) | 6-methyl-octanoyl-ACP + H+ + Malonyl-[acyl-carrier protein] => 8-methyl-3-oxo-decanoyl-ACP + acyl carrier protein + CO2 | cytosol | 2.3.1.41 | ECP029894211_RS16500 and ECP029894211_RS16480 | -
8-methyl-3-oxo-decanoyl-ACPNADP+ oxidoreductase | 8-methyl-3-oxo-decanoyl-ACP + H+ + NADPH <=> 8-methyl-3-hydroxy-decanoyl-ACP + NADP+ | cytosol | 1.1.1.100 | ECP029894211_RS16490 or ECP029894211_RS01130 | -
8-methyl-3-hydroxy-decanoyl-ACP hydro-lyase | 8-methyl-3-hydroxy-decanoyl-ACP => 8-methyl-trans-dec-2-enoyl-ACP + H2O | cytosol | 4.2.1.59 | - | -
8-methyl-trans-dec-2-enoyl-ACPNAD+ oxidoreductase (A-specific) | 8-methyl-trans-dec-2-enoyl-ACP + H+ + NADH => 8-methyl-decanoyl-ACP + NAD+ | cytosol | 1.3.1.9 | ECP029894211_RS15530 | -
8-methyl-decanoyl-ACPmalonyl-[acyl-carrier-protein] C-acyltransferase (decarboxylating) | 8-methyl-decanoyl-ACP + H+ + Malonyl-[acyl-carrier protein] => 10-methyl-3-oxo-dodecanoyl-ACP + acyl carrier protein + CO2 | cytosol | 2.3.1.41 | ECP029894211_RS16500 and ECP029894211_RS16480 | -
10-methyl-3-oxo-dodecanoyl-ACPNADP+ oxidoreductase | 10-methyl-3-oxo-dodecanoyl-ACP + H+ + NADPH <=> 10-methyl-3-hydroxy-dodecanoyl-ACP + NADP+ | cytosol | 1.1.1.100 | ECP029894211_RS01130 or ECP029894211_RS16490 | -
10-methyl-3-hydroxy-dodecanoyl-ACP hydro-lyase | 10-methyl-3-hydroxy-dodecanoyl-ACP => 10-methyl-trans-dodec-2-enoyl-ACP + H2O | cytosol | 4.2.1.59 | - | -
10-methyl-trans-dodec-2-enoyl-ACPNAD+ oxidoreductase (A-specific) | 10-methyl-trans-dodec-2-enoyl-ACP + H+ + NADH => 10-methyl-dodecanoyl-ACP + NAD+ | cytosol | 1.3.1.9 | ECP029894211_RS15530 | -
10-methyl-dodecanoyl-ACPmalonyl-[acyl-carrier-protein] C-acyltransferase (decarboxylating) | 10-methyl-dodecanoyl-ACP + H+ + Malonyl-[acyl-carrier protein] => 12-methyl-3-oxo-tetra-decanoyl-ACP + acyl carrier protein + CO2 | cytosol | 2.3.1.41 | ECP029894211_RS16500 and ECP029894211_RS16480 | -
12-methyl-3-oxo-tetra-decanoyl-ACPNADP+ oxidoreductase | 12-methyl-3-oxo-tetra-decanoyl-ACP + H+ + NADPH <=> 12-methyl-3-hydroxy-tetra-decanoyl-ACP + NADP+ | cytosol | 1.1.1.100 | ECP029894211_RS16490 or ECP029894211_RS01130 | -
12-methyl-3-hydroxy-tetra-decanoyl-ACP hydro-lyase | 12-methyl-3-hydroxy-tetra-decanoyl-ACP => 12-methyl-trans-tetra-dec-2-enoyl-ACP + H2O | cytosol | 4.2.1.59 | - | -
12-methyl-trans-tetra-dec-2-enoyl-ACPNAD+ oxidoreductase (A-specific) | 12-methyl-trans-tetra-dec-2-enoyl-ACP + H+ + NADH => 12-methyl-tetra-decanoyl-ACP + NAD+ | cytosol | 1.3.1.9 | ECP029894211_RS15530 | -
12-methyl-tetra-decanoyl-ACPmalonyl-[acyl-carrier-protein] C-acyltransferase (decarboxylating) | 12-methyl-tetra-decanoyl-ACP + H+ + Malonyl-[acyl-carrier protein] => 14-methyl-3-oxo-hexa-decanoyl-ACP + acyl carrier protein + CO2 | cytosol | 2.3.1.41 | ECP029894211_RS16480 and ECP029894211_RS16500 | -
14-methyl-3-oxo-hexa-decanoyl-ACPNADP+ oxidoreductase | 14-methyl-3-oxo-hexa-decanoyl-ACP + H+ + NADPH <=> 14-methyl-3-hydroxy-hexa-decanoyl-ACP + NADP+ | cytosol | 1.1.1.100 | ECP029894211_RS16490 or ECP029894211_RS01130 | -
14-methyl-3-hydroxy-hexa-decanoyl-ACP hydro-lyase | 14-methyl-3-hydroxy-hexa-decanoyl-ACP => 14-methyl-trans-hexa-dec-2-enoyl-ACP + H2O | cytosol | 4.2.1.59 | - | -
14-methyl-trans-hexa-dec-2-enoyl-ACPNAD+ oxidoreductase (A-specific) | 14-methyl-trans-hexa-dec-2-enoyl-ACP + H+ + NADH => 14-methyl-hexa-decanoyl-ACP + NAD+ | cytosol | 1.3.1.9 | ECP029894211_RS15530 | -
10-methyl-trans-undec-2-enoyl-ACPNAD+ oxidoreductase (A-specific) | 10-methyl-trans-undec-2-enoyl-ACP + H+ + NADH => 10-methyl-undecanoyl-ACP + NAD+ | cytosol | 1.3.1.9 | ECP029894211_RS15530 | -
10-methyl-undecanoyl-ACPmalonyl-[acyl-carrier-protein] C-acyltransferase (decarboxylating) | 10-methyl-undecanoyl-ACP + H+ + Malonyl-[acyl-carrier protein] => 12-methyl-3-oxo-tridecanoyl-ACP + acyl carrier protein + CO2 | cytosol | 2.3.1.41 | ECP029894211_RS16500 and ECP029894211_RS16480 | -
12-methyl-3-oxo-tridecanoyl-ACPNADP+ oxidoreductase | 12-methyl-3-oxo-tridecanoyl-ACP + H+ + NADPH <=> 12-methyl-3-hydroxy-tridecanoyl-ACP + NADP+ | cytosol | 1.1.1.100 | ECP029894211_RS01130 or ECP029894211_RS16490 | -
12-methyl-trans-tridec-2-enoyl-ACPNAD+ oxidoreductase (A-specific) | 12-methyl-trans-tridec-2-enoyl-ACP + H+ + NADH => 12-methyl-tridecanoyl-ACP + NAD+ | cytosol | 1.3.1.9 | ECP029894211_RS15530 | -
12-methyl-tridecanoyl-ACPmalonyl-[acyl-carrier-protein] C-acyltransferase (decarboxylating) | 12-methyl-tridecanoyl-ACP + H+ + Malonyl-[acyl-carrier protein] => 14-methyl-3-oxo-pentadecanoyl-ACP + acyl carrier protein + CO2 | cytosol | 2.3.1.41 | ECP029894211_RS16480 and ECP029894211_RS16500 | -
14-methyl-3-oxo-pentadecanoyl-ACPNADP+ oxidoreductase | 14-methyl-3-oxo-pentadecanoyl-ACP + H+ + NADPH <=> 14-methyl-3-hydroxy-pentadecanoyl-ACP + NADP+ | cytosol | 1.1.1.100 | ECP029894211_RS01130 or ECP029894211_RS16490 | -
14-methyl-trans-pentadec-2-enoyl-ACPNAD+ oxidoreductase (A-specific) | 14-methyl-trans-pentadec-2-enoyl-ACP + H+ + NADH => 14-methyl-pentadecanoyl-ACP + NAD+ | cytosol | 1.3.1.9 | ECP029894211_RS15530 | -
4-methyl-trans-pent-2-enoyl-ACPNAD+ oxidoreductase (A-specific) | 4-methyl-trans-pent-2-enoyl-ACP + H+ + NADH => 4-methyl-pentanoyl-ACP + NAD+ | cytosol | 1.3.1.9 | ECP029894211_RS15530 | -
4-methyl-pentanoyl-ACPmalonyl-[acyl-carrier-protein] C-acyltransferase (decarboxylating) | 4-methyl-pentanoyl-ACP + H+ + Malonyl-[acyl-carrier protein] => 6-methyl-3-oxo-heptanoyl-ACP + acyl carrier protein + CO2 | cytosol | 2.3.1.41 | ECP029894211_RS16480 and ECP029894211_RS16500 | -
6-methyl-3-oxo-heptanoyl-ACPNADP+ oxidoreductase | 6-methyl-3-oxo-heptanoyl-ACP + H+ + NADPH <=> 6-methyl-3-hydroxy-heptanoyl-ACP + NADP+ | cytosol | 1.1.1.100 | ECP029894211_RS16490 or ECP029894211_RS01130 | -
6-methyl-trans-hept-2-enoyl-ACPNAD+ oxidoreductase (A-specific) | 6-methyl-trans-hept-2-enoyl-ACP + H+ + NADH => 6-methyl-heptanoyl-ACP + NAD+ | cytosol | 1.3.1.9 | ECP029894211_RS15530 | -
6-methyl-heptanoyl-ACPmalonyl-[acyl-carrier-protein] C-acyltransferase (decarboxylating) | 6-methyl-heptanoyl-ACP + H+ + Malonyl-[acyl-carrier protein] => 8-methyl-3-oxo-nonanoyl-ACP + acyl carrier protein + CO2 | cytosol | 2.3.1.41 | ECP029894211_RS16480 and ECP029894211_RS16500 | -
8-methyl-3-oxo-nonanoyl-ACPNADP+ oxidoreductase | 8-methyl-3-oxo-nonanoyl-ACP + H+ + NADPH <=> 8-methyl-3-hydroxy-nonanoyl-ACP + NADP+ | cytosol | 1.1.1.100 | ECP029894211_RS16490 or ECP029894211_RS01130 | -
8-methyl-trans-non-2-enoyl-ACPNAD+ oxidoreductase (A-specific) | 8-methyl-trans-non-2-enoyl-ACP + H+ + NADH => 8-methyl-nonanoyl-ACP + NAD+ | cytosol | 1.3.1.9 | ECP029894211_RS15530 | -
8-methyl-nonanoyl-ACPmalonyl-[acyl-carrier-protein] C-acyltransferase (decarboxylating) | 8-methyl-nonanoyl-ACP + H+ + Malonyl-[acyl-carrier protein] => 10-methyl-3-oxo-undecanoyl-ACP + acyl carrier protein + CO2 | cytosol | 2.3.1.41 | ECP029894211_RS16500 and ECP029894211_RS16480 | -
10-methyl-3-oxo-undecanoyl-ACPNADP+ oxidoreductase | 10-methyl-3-oxo-undecanoyl-ACP + H+ + NADPH <=> 10-methyl-3-hydroxy-undecanoyl-ACP + NADP+ | cytosol | 1.1.1.100 | ECP029894211_RS01130 or ECP029894211_RS16490 | -
3-hydroxyacyl-CoA dehydratase (3-hydroxyisobutyryl-CoA) | 2-Methylprop-2-enoyl-CoA + H2O => (S)-3-Hydroxyisobutyryl-CoA | cytosol | 4.2.1.17 | ECP029894211_RS10610 or ECP029894211_RS03015 | -
3-hydroxyacyl-CoA ((R)-3-hydroxybutanoyl-CoA) | (R)-3-hydroxybutanoyl-CoA(4-) <=> crotonoyl-CoA(4-) + H2O | cytosol | 4.2.1.55 | ECP029894211_RS01140 | -
3-hydroxyacyl-CoA dehydratase (3-hydroxybutanoyl-CoA) | (S)-3-hydroxybutanoyl-CoA(4-) <=> crotonoyl-CoA(4-) + H2O | cytosol | 4.2.1.17 | ECP029894211_RS03015 or ECP029894211_RS10610 | -
2-Methylprop-2-enoyl-CoA (2-Methylbut-2-enoyl-CoA) | 2-methylcrotonoyl-CoA(4-) + H2O <=> (2S,3S)-3-hydroxy-2-methylbutanoyl-CoA(4-) | cytosol | 4.2.1.17 | ECP029894211_RS03015 or ECP029894211_RS10610 | -
3-hydroxyacyl-CoA dehydrogenase (2-Methylacetoacetyl-CoA) | (2S,3S)-3-hydroxy-2-methylbutanoyl-CoA(4-) + NAD+ <=> 2-methylacetoacetyl-CoA(4-) + H+ + NADH | cytosol | 1.1.1.35 | unknown gene and (ECP029894211_RS10610 or ECP029894211_RS03015) | -
Fatty-Acid- Coenzyme A Ligase (Tetradecanoate) | ATP + CoA + tetradecanoate (n-C14:0) => AMP + Diphosphate + Tetradecanoyl-CoA (n-C14:0CoA) | cytosol | 6.2.1.3 | ECP029894211_RS13350 | -
C160 Fatty Acid Activation | ATP + CoA + Hexadecanoate (n-C16:0) => AMP + Palmitoyl-CoA (n-C16:0CoA) + Diphosphate | cytosol | 6.2.1.3 | ECP029894211_RS13350 | -
Fatty-Acid- Coenzyme A Ligase (Hexadecenoate) | ATP + CoA + Hexadecenoate (n-C16:1) <=> AMP + Hexadecenoyl-CoA (n-C16:1CoA) + Diphosphate | cytosol | - | ECP029894211_RS13350 | -
C180 Fatty Acid Activation | ATP + CoA + octadecanoate (n-C18:0) => AMP + Diphosphate + Stearoyl-CoA (n-C18:0CoA) | cytosol | 6.2.1.3 | ECP029894211_RS13350 | -
C181 Fatty Acid Activation | ATP + CoA + octadecenoate (n-C18:1) => AMP + Octadecenoyl-CoA (n-C18:1CoA) + Diphosphate | cytosol | 6.2.1.3 | ECP029894211_RS13350 | -
fatty-acid--CoA ligase (ANTEISO15) | ATP + CoA + Fatty acid (Anteiso-C15:0) <=> fa4coa,Anteiso-C15:0 CoA Anteisopentadecanoyl-CoA + AMP + Diphosphate | cytosol | 6.2.1.3 | ECP029894211_RS13350 | -
fatty-acid--CoA ligase (ANTEISO17) | ATP + CoA + Fatty acid (Anteiso-C17:0) <=> fa12coa,Anteiso-C17:0 CoA Anteisoheptadecanoyl-CoA + AMP + Diphosphate | cytosol | 6.2.1.3 | ECP029894211_RS13350 | -
fatty-acid--CoA ligase (ISO14) | ATP + CoA + Fatty acid (Iso-C14:0) <=> AMP + fa1coa,Iso-C14:0 CoA Isotetradecanoyl-CoA + Diphosphate | cytosol | 6.2.1.3 | ECP029894211_RS13350 | -
fatty-acid--CoA ligase (ISO15) | ATP + CoA + Fatty acid (Iso-C15:0) <=> AMP + fa3coa,Iso-C15:0 CoA Isopentadecanoyl-CoA + Diphosphate | cytosol | 6.2.1.3 | ECP029894211_RS13350 | -
fatty-acid--CoA ligase (ISO16) | ATP + CoA + Fatty acid (iso-C16:0) <=> AMP + fa6coa,Iso-C16:0 CoA Isohexadecanoyl-CoA + Diphosphate | cytosol | 6.2.1.3 | ECP029894211_RS13350 | -
fatty-acid--CoA ligase (ISO17) | ATP + CoA + Fatty acid (Iso-C17:0) <=> AMP + fa11coa, Iso-C17:0 CoA Isoheptadecanoyl-CoA + Diphosphate | cytosol | 6.2.1.3 | ECP029894211_RS13350 | -
3-hydroxyacyl-CoA dehydrogenase (acetoacetyl-CoA) | Acetoacetyl-CoA + H+ + NADH <=> (S)-3-hydroxybutanoyl-CoA(4-) + NAD+ | cytosol | 1.1.1.35 | unknown gene and (ECP029894211_RS03015 or ECP029894211_RS10610) | -
3-hydroxyacyl-CoA dehydrogenase (3-oxohexanoyl-CoA) | 3-Oxohexanoyl-CoA + H+ + NADH <=> (S)-3-Hydroxyhexanoyl-CoA + NAD+ | cytosol | 1.1.1.35 | (ECP029894211_RS03015 or ECP029894211_RS10610) and unknown gene | -
3-hydroxyacyl-CoA dehydrogenase (3-oxooctanoyl-CoA) | 3-Oxooctanoyl-CoA + H+ + NADH <=> (S)-3-Hydroxyoctanoyl-CoA + NAD+ | cytosol | 1.1.1.35 | (ECP029894211_RS10610 or ECP029894211_RS03015) and unknown gene | -
3-hydroxyacyl-CoA dehydratase (3-hydroxyoctanoyl-CoA) | (S)-3-Hydroxyoctanoyl-CoA <=> H2O + trans-Oct-2-enoyl-CoA | cytosol | 4.2.1.17 | ECP029894211_RS03015 or ECP029894211_RS10610 | -
3-hydroxyacyl-CoA dehydrogenase (3-oxodecanoyl-CoA) | 3-Oxodecanoyl-CoA + H+ + NADH <=> (S)-3-Hydroxydecanoyl-CoA + NAD+ | cytosol | 1.1.1.35 | (ECP029894211_RS10610 or ECP029894211_RS03015) and unknown gene | -
3-hydroxyacyl-CoA dehydratase (3-hydroxydecanoyl-CoA) | (S)-3-Hydroxydecanoyl-CoA <=> trans-Dec-2-enoyl-CoA + H2O | cytosol | 4.2.1.17 | ECP029894211_RS03015 or ECP029894211_RS10610 | -
3-hydroxyacyl-CoA dehydrogenase (3-oxododecanoyl-CoA) | 3-Oxododecanoyl-CoA + H+ + NADH <=> (S)-3-Hydroxydodecanoyl-CoA + NAD+ | cytosol | 1.1.1.35 | unknown gene and (ECP029894211_RS10610 or ECP029894211_RS03015) | -
3-hydroxyacyl-CoA dehydratase (3-hydroxydodecanoyl-CoA) | (S)-3-Hydroxydodecanoyl-CoA <=> trans-Dodec-2-enoyl-CoA + H2O | cytosol | 4.2.1.17 | ECP029894211_RS03015 or ECP029894211_RS10610 | -
3-hydroxyacyl-CoA dehydrogenase (3-oxotetradecanoyl-CoA) | 3-Oxotetradecanoyl-CoA + H+ + NADH <=> (S)-3-Hydroxytetradecanoyl-CoA + NAD+ | cytosol | 1.1.1.35 | (ECP029894211_RS03015 or ECP029894211_RS10610) and unknown gene | -
3-hydroxyacyl-CoA dehydratase (3-hydroxytetradecanoyl-CoA) | (S)-3-Hydroxytetradecanoyl-CoA <=> H2O + trans-Tetradec-2-enoyl-CoA | cytosol | 4.2.1.17 | ECP029894211_RS03015 or ECP029894211_RS10610 | -
3-hydroxyacyl-CoA dehydrogenase (3-oxohexadecanoyl-CoA) | 3-oxopalmitoyl-CoA(4-) + H+ + NADH <=> (S)-3-Hydroxyhexadecanoyl-CoA + NAD+ | cytosol | 1.1.1.35 | (ECP029894211_RS03015 or ECP029894211_RS10610) and unknown gene | -
3-hydroxyacyl-CoA dehydratase (3-hydroxyhexadecanoyl-CoA) | (S)-3-Hydroxyhexadecanoyl-CoA <=> H2O + trans-Hexadec-2-enoyl-CoA | cytosol | 4.2.1.17 | ECP029894211_RS10610 or ECP029894211_RS03015 | -
3-hydroxyadipyl-CoA dehydrogenase (NADH) | (3S)-3-Hydroxyadipyl-CoA + NAD+ => H+ + NADH + 3-Oxoadipyl-CoA | cytosol | 1.1.1.35 | unknown gene and (ECP029894211_RS03015 or ECP029894211_RS10610) | -
beta-ketoacyl-ACP synthase | Acetyl-ACP + H+ + Malonyl-[acyl-carrier protein] => acyl carrier protein + Acetoacetyl-ACP + CO2 | cytosol | 2.3.1.41 | (ECP029894211_RS16480 and ECP029894211_RS16500) or ECP029894211_RS10695 | -
3-oxoacyl-[acyl-carrier-protein] reductase (n-C4:0) | Acetoacetyl-ACP + H+ + NADPH <=> (3R)-3-Hydroxyacyl-[acyl-carrier protein] + NADP+ | cytosol | 1.1.1.100 | ECP029894211_RS01130 or ECP029894211_RS16490 | -
3-hydroxyacyl-[acyl-carrier-protein] dehydratase (n-C4:0) | (3R)-3-Hydroxyacyl-[acyl-carrier protein] => But-2-enoyl-[acyl-carrier protein] + H2O | cytosol | 4.2.1.59 | - | -
enoyl-[acyl-carrier-protein] reductase (NADH) (n-C4:0) | But-2-enoyl-[acyl-carrier protein] + H+ + NADH => Butyryl-ACP (n-C4:0ACP) + NAD+ | cytosol | 1.3.1.9 | ECP029894211_RS15530 | -
3-oxoacyl-[acyl-carrier-protein] synthase (n-C6:0) | Butyryl-ACP (n-C4:0ACP) + H+ + Malonyl-[acyl-carrier protein] => 3-Oxohexanoyl-[acyl-carrier protein] + acyl carrier protein + CO2 | cytosol | 2.3.1.41 | (ECP029894211_RS16480 and ECP029894211_RS16500) or ECP029894211_RS10695 | -
3-oxoacyl-[acyl-carrier-protein] reductase (n-C6:0) | 3-Oxohexanoyl-[acyl-carrier protein] + H+ + NADPH <=> (R)-3-Hydroxyhexanoyl-[acyl-carrier protein] + NADP+ | cytosol | 1.1.1.100 | ECP029894211_RS01130 or ECP029894211_RS16490 | -
3-hydroxyacyl-[acyl-carrier-protein] dehydratase (n-C6:0) | (R)-3-Hydroxyhexanoyl-[acyl-carrier protein] => H2O + trans-Hex-2-enoyl-[acyl-carrier protein] | cytosol | 4.2.1.59 | - | -
enoyl-[acyl-carrier-protein] reductase (NADH) (n-C6:0) | H+ + NADH + trans-Hex-2-enoyl-[acyl-carrier protein] => Hexanoyl-ACP (n-C6:0ACP) + NAD+ | cytosol | 1.3.1.9 | ECP029894211_RS15530 | -
3-oxoacyl-[acyl-carrier-protein] synthase (n-C8:0) | H+ + Hexanoyl-ACP (n-C6:0ACP) + Malonyl-[acyl-carrier protein] => 3-Oxooctanoyl-[acyl-carrier protein] + acyl carrier protein + CO2 | cytosol | 2.3.1.41 | (ECP029894211_RS16500 and ECP029894211_RS16480) or ECP029894211_RS10695 | -
3-oxoacyl-[acyl-carrier-protein] reductase (n-C8:0) | 3-Oxooctanoyl-[acyl-carrier protein] + H+ + NADPH <=> (R)-3-Hydroxyoctanoyl-[acyl-carrier protein] + NADP+ | cytosol | 1.1.1.100 | ECP029894211_RS01130 or ECP029894211_RS16490 | -
3-hydroxyacyl-[acyl-carrier-protein] dehydratase (n-C8:0) | (R)-3-Hydroxyoctanoyl-[acyl-carrier protein] => H2O + trans-Oct-2-enoyl-[acyl-carrier protein] | cytosol | 4.2.1.59 | - | -
enoyl-[acyl-carrier-protein] reductase (NADH) (n-C8:0) | H+ + NADH + trans-Oct-2-enoyl-[acyl-carrier protein] => NAD+ + Octanoyl-ACP (n-C8:0ACP) | cytosol | 1.3.1.9 | ECP029894211_RS15530 | -
3-oxoacyl-[acyl-carrier-protein] synthase (n-C10:0) | H+ + Malonyl-[acyl-carrier protein] + Octanoyl-ACP (n-C8:0ACP) => 3-Oxodecanoyl-[acyl-carrier protein] + acyl carrier protein + CO2 | cytosol | 2.3.1.41 | (ECP029894211_RS16480 and ECP029894211_RS16500) or ECP029894211_RS10695 | -
3-oxoacyl-[acyl-carrier-protein] reductase (n-C10:0) | 3-Oxodecanoyl-[acyl-carrier protein] + H+ + NADPH <=> (R)-3-Hydroxydecanoyl-[acyl-carrier protein] + NADP+ | cytosol | 1.1.1.100 | ECP029894211_RS01130 or ECP029894211_RS16490 | -
3-hydroxyacyl-[acyl-carrier-protein] dehydratase (n-C10:0) | (R)-3-Hydroxydecanoyl-[acyl-carrier protein] => H2O + trans-Dec-2-enoyl-[acyl-carrier protein] | cytosol | 4.2.1.59 | - | -
enoyl-[acyl-carrier-protein] reductase (NADH) (n-C10:0) | H+ + NADH + trans-Dec-2-enoyl-[acyl-carrier protein] => Decanoyl-ACP (n-C10:0ACP) + NAD+ | cytosol | 1.3.1.9 | ECP029894211_RS15530 | -
3-oxoacyl-[acyl-carrier-protein] synthase (n-C12:0) | Decanoyl-ACP (n-C10:0ACP) + H+ + Malonyl-[acyl-carrier protein] => 3-Oxododecanoyl-[acyl-carrier protein] + acyl carrier protein + CO2 | cytosol | 2.3.1.41 | (ECP029894211_RS16500 and ECP029894211_RS16480) or ECP029894211_RS10695 | -
3-oxoacyl-[acyl-carrier-protein] reductase (n-C12:0) | 3-Oxododecanoyl-[acyl-carrier protein] + H+ + NADPH <=> (R)-3-Hydroxydodecanoyl-[acyl-carrier protein] + NADP+ | cytosol | 1.1.1.100 | ECP029894211_RS01130 or ECP029894211_RS16490 | -
3-hydroxyacyl-[acyl-carrier-protein] dehydratase (n-C12:0) | (R)-3-Hydroxydodecanoyl-[acyl-carrier protein] => H2O + trans-Dodec-2-enoyl-[acyl-carrier protein] | cytosol | 4.2.1.59 | - | -
enoyl-[acyl-carrier-protein] reductase (NADH) (n-C12:0) | H+ + NADH + trans-Dodec-2-enoyl-[acyl-carrier protein] => Dodecanoyl-ACP (n-C12:0ACP) + NAD+ | cytosol | 1.3.1.9 | ECP029894211_RS15530 | -
3-oxoacyl-[acyl-carrier-protein] synthase (n-C14:0) | Dodecanoyl-ACP (n-C12:0ACP) + H+ + Malonyl-[acyl-carrier protein] => 3-Oxotetradecanoyl-[acyl-carrier protein] + acyl carrier protein + CO2 | cytosol | 2.3.1.41 | (ECP029894211_RS16500 and ECP029894211_RS16480) or ECP029894211_RS10695 | -
3-oxoacyl-[acyl-carrier-protein] reductase (n-C14:0) | 3-Oxotetradecanoyl-[acyl-carrier protein] + H+ + NADPH <=> (R)-3-Hydroxytetradecanoyl-[acyl-carrier protein] + NADP+ | cytosol | 1.1.1.100 | ECP029894211_RS01130 or ECP029894211_RS16490 | -
3-hydroxyacyl-[acyl-carrier-protein] dehydratase (n-C14:0) | (R)-3-Hydroxytetradecanoyl-[acyl-carrier protein] => H2O + trans-Tetradec-2-enoyl-[acyl-carrier protein] | cytosol | 4.2.1.59 | - | -
enoyl-[acyl-carrier-protein] reductase (NADH) (n-C14:0) | H+ + NADH + trans-Tetradec-2-enoyl-[acyl-carrier protein] => Myristoyl-ACP (n-C14:0ACP) + NAD+ | cytosol | 1.3.1.9 | ECP029894211_RS15530 | -
3-oxoacyl-[acyl-carrier-protein] synthase (n-C16:0) | H+ + Malonyl-[acyl-carrier protein] + Myristoyl-ACP (n-C14:0ACP) => 3-Oxohexadecanoyl-[acyl-carrier protein] + acyl carrier protein + CO2 | cytosol | 2.3.1.41 | (ECP029894211_RS16500 and ECP029894211_RS16480) or ECP029894211_RS10695 | -
3-oxoacyl-[acyl-carrier-protein] reductase (n-C16:0) | 3-Oxohexadecanoyl-[acyl-carrier protein] + H+ + NADPH <=> R-3-hydroxypalmitoyl-[acyl-carrier protein] + NADP+ | cytosol | 1.1.1.100 | ECP029894211_RS16490 or ECP029894211_RS01130 | -
3-hydroxyacyl-[acyl-carrier-protein] dehydratase (n-C16:0) | R-3-hydroxypalmitoyl-[acyl-carrier protein] => H2O + trans-Hexadec-2-enoyl-[acyl-carrier protein] | cytosol | 4.2.1.59 | - | -
enoyl-[acyl-carrier-protein] reductase (NADH) (n-C16:0) | H+ + NADH + trans-Hexadec-2-enoyl-[acyl-carrier protein] => NAD+ + Palmitoyl-ACP (n-C16:0ACP) | cytosol | 1.3.1.9 | ECP029894211_RS15530 | -
3-oxoacyl-[acyl-carrier-protein] synthase (n-C18:0) | H+ + Malonyl-[acyl-carrier protein] + Palmitoyl-ACP (n-C16:0ACP) => 3-Oxooctadecanoyl-[acyl-carrier protein] + acyl carrier protein + CO2 | cytosol | 2.3.1.41 | ECP029894211_RS16480 and ECP029894211_RS16500 | -
3-oxoacyl-[acyl-carrier-protein] reductase (n-C18:0) | 3-Oxooctadecanoyl-[acyl-carrier protein] + H+ + NADPH <=> (R)-3-Hydroxyoctadecanoyl-[acyl-carrier protein] + NADP+ | cytosol | 1.1.1.100 | ECP029894211_RS16490 or ECP029894211_RS01130 | -
3-hydroxyacyl-[acyl-carrier-protein] dehydratase (n-C18:0) | (R)-3-Hydroxyoctadecanoyl-[acyl-carrier protein] => H2O + trans-octadec-2-enoyl-[acyl-carrier protein] | cytosol | 4.2.1.59 | - | -
enoyl-[acyl-carrier-protein] reductase (NADH) (n-C18:0) | H+ + NADH + trans-octadec-2-enoyl-[acyl-carrier protein] => NAD+ + Octadecanoyl-ACP (n-C18:0ACP) | cytosol | 1.3.1.9 | ECP029894211_RS15530 | -